Path2Models BMID000000141129: D-Glutamine and D-glutamate metabolism
Organism: Meiothermus silvanus (strain ATCC 700542 / DSM 9946 / VI-R2)
6 reactions and 20 genes.
The model assigns no subsystems; reactions are grouped by the KEGG pathway of their KEGG reaction, so a group may be only a fragment of its pathway. Arrows are two-way because the pipeline did not curate directions.

reaction | equation | compartment | EC | gene rule | PMID
MNXR5205_i: UDP-N-acetylmuramoyl-L-alanine:D-glutamate ligase(ADP-forming) | H(+) + ADP + phosphate + UDP-N-acetylmuramoyl-L-alanyl-D-glutamate(4-) <=> UDP-N-acetylmuramoyl-L-alaninate(3-) + ATP + D-glutamate | intracellular | 6.3.2.9 | Mesil_1674 or MetaCyc_GJ9Q_1705_MONOMER | -
MNXR31606_i: glutamate racemase | L-glutamate <=> D-glutamate | intracellular | 5.1.1.3 | Mesil_3616 or MetaCyc_GJ9Q_3672_MONOMER | -
MNXR55986_i: UDP-N-acetylmuramate:L-alanine ligase (ADP-forming) | H(+) + UDP-N-acetylmuramoyl-L-alaninate(3-) + ADP + phosphate <=> ATP + L-alanine zwitterion + UDP-N-acetyl-alpha-D-muramate | intracellular | 6.3.2.8 | Mesil_1671 or MetaCyc_GJ9Q_1702_MONOMER | -
MNXR32746_i: L-Glutamine amidohydrolase | H2O + L-glutamine zwitterion <=> NH4(+) + L-glutamate | intracellular | 1.4.1.13, 1.4.7.1, 3.5.1.2, 3.5.1.38, 4.3.3.6, 6.3.5.4, 6.3.5.5 | Mesil_2490 or Mesil_3062 or Mesil_3286 or Mesil_3298 or MetaCyc_GJ9Q_2313_MONOMER or MetaCyc_GJ9Q_1734_MONOMER or MetaCyc_GJ9Q_2397_MONOMER | -
MNXR32818_i: L-glutamate:NAD+ oxidoreductase (deaminating) | H2O + NAD(+) + L-glutamate <=> H(+) + NADH(2-) + NH4(+) + 2-oxoglutarate | intracellular | 1.4.1.2, 1.4.1.3, 1.4.1.4 | Mesil_1504 or Mesil_1505 or Mesil_1703 or Mesil_2109 or Mesil_3018 | -
MNXR33333_i: L-Glutamate:NADP+ oxidoreductase (deaminating) | H2O + NADP(+) + L-glutamate <=> H(+) + NH4(+) + 2-oxoglutarate + NADPH | intracellular | 1.4.1.13, 1.4.1.2, 1.4.1.3, 1.4.1.4 | Mesil_1504 or Mesil_1505 or Mesil_1703 or Mesil_2109 or Mesil_3018 or MetaCyc_GJ9Q_1530_MONOMER or MetaCyc_GJ9Q_1531_MONOMER | -

Genes: Mesil_1504, Mesil_1505, Mesil_1703, Mesil_2109, Mesil_3018, MetaCyc_GJ9Q_1530_MONOMER, MetaCyc_GJ9Q_1531_MONOMER, Mesil_1671, MetaCyc_GJ9Q_1702_MONOMER, Mesil_1674, MetaCyc_GJ9Q_1705_MONOMER, Mesil_3616, MetaCyc_GJ9Q_3672_MONOMER, Mesil_2490, Mesil_3062, Mesil_3286, Mesil_3298, MetaCyc_GJ9Q_2313_MONOMER, MetaCyc_GJ9Q_1734_MONOMER, MetaCyc_GJ9Q_2397_MONOMER